One subsystem of mbry_add_from_modelseed_222 (xinlia/BuildGEM), a genome-scale metabolic model of Methylocystis bryophila: 7 reactions.
The model file names no subsystems; reactions are grouped by the subsystem or pathway that their identifiers have in BiGG, VMH, KEGG or MetaCyc, so a group may be only a fragment of its pathway.

reaction | equation | compartment | EC | gene rule | PMID
3-hydroxy-5-methylhex-4-enoyl-CoA hydro-lyase | (2E)-5-Methylhexa-2,4-dienoyl-CoA + H2O => 3-Hydroxy-5-methylhex-4-enoyl-CoA | cytosol | 4.2.1.-, 4.2.1.17 | - | -
3-hydroxy-5-methylhex-4-enoyl-CoA:NAD+ oxidoreductase | 3-Hydroxy-5-methylhex-4-enoyl-CoA + NAD => 5-Methyl-3-oxo-4-hexenoyl-CoA + NADH + H+ | cytosol | 1.1.1.35 | - | -
alcohol dehydrogenase [NAD(P)+] | beta-Citronellol + NAD => NADH + H+ + (R)-(+)-Citronellal | cytosol | 1.1.1.71 | - | -
rxn07876 | (R)-(+)-Citronellal + H2O + NAD => Citronellate + NADH + 2 H+ | cytosol | 1.2.1.- | - | -
3-hydroxy-3-(4-methylpent-3-en-1-yl)glutaryl-CoA acetate-lyase (7-methyl-3-oxooct-6-enoyl-CoA-forming) | 3-Hydroxy-3-(4-methylpent-3-en-1-yl)glutaryl-CoA => 7-Methyl-3-oxo-6-octenoyl-CoA + Acetate | cytosol | 4.1.3.26, 4.1.3.4 | - | -
alcohol dehydrogenase [NAD(P)+] | (-)-Citronellol + NAD => NADH + H+ + (S)-(-)-Citronellal | cytosol | 1.1.1.71 | - | -
rxn07885 | (S)-(-)-Citronellal + H2O + NAD => NADH + 2 H+ + Citronellate | cytosol | 1.2.1.- | - | -

Subsystem: Geraniol degradation